One subsystem of AGORA2 Anaerostipes hadrus DSM 3319, a genome-scale metabolic model of Anaerostipes hadrus DSM 3319, version 2.01: 3 reactions and 3 genes.

1. Dimethylallyltranstransferase, EC 2.5.1.1
   Dimethylallyl diphosphate + Isopentenyl diphosphate → Geranyl diphosphate + Diphosphate  (cytosol)
   Genes: unknown gene and g.32259.CDS.1453 and unknown genes
   Rhea 22411; KEGG R01658; MetaNetX MNXR97512

2. Geranyltranstransferase, EC 2.5.1.10
   Geranyl diphosphate + Isopentenyl diphosphate → Farnesyl diphosphate + Diphosphate  (cytosol)
   Genes: unknown gene and g.32259.CDS.1453 and unknown genes
   Rhea 19364; KEGG R02003; MetaNetX MNXR99634

3. Farnesyltranstransferase, EC 2.5.1.29
   Farnesyl diphosphate + Isopentenyl diphosphate → 2-trans,6-trans,10-trans-geranylgeranyl diphosphate(3-) + Diphosphate  (cytosol)
   Genes: g.32259.CDS.159 or g.32259.CDS.673
   MetaNetX MNXR55435

Subsystem: Cholesterol metabolism